A KEGG organism pathway
Organism: Bacillus bombysepticus (Prokaryotes > Bacteria > Bacilli > Bacillus)
Projected from a reference pathway through KEGG orthologs, so not all of it need apply to this organism.

Reaction sequence 1:
Step 1: Nitrate => Nitrite. Nitrite + Acceptor + H2O <=> Nitrate + Reduced acceptor (R00798, EC 1.7.99.-). Catalysed by nitrate reductase / nitrite oxidoreductase, alpha subunit: narZ (CY96_09725); nitrate reductase / nitrite oxidoreductase, beta subunit: narH (CY96_09730); nitrate reductase gamma subunit: CY96_09740.
Step 2: Nitrite => Ammonia. Ammonia + 2 H2O + 6 Oxidized ferredoxin <=> Nitrite + 6 Reduced ferredoxin + 6 H+ (R00790, EC 1.7.7.1). Catalysed by ferredoxin-nitrite reductase: CY96_06290. Alternatively: Ammonia + 3 NAD+ + 2 H2O <=> Nitrite + 3 NADH + 3 H+ (R00787, EC 1.7.1.4). Catalysed by nitrite reductase [NAD(P)H] small subunit: CY96_09805; nitrite reductase [NAD(P)H] large subunit: CY96_09810. Alternatively: Ammonia + 3 NADP+ + 2 H2O <=> Nitrite + 3 NADPH + 3 H+ (R00789, EC 1.7.1.4). Catalysed by nitrite reductase [NAD(P)H] small subunit: CY96_09805; nitrite reductase [NAD(P)H] large subunit: CY96_09810.

Further reactions:
Nitrate => Nitrite. Nitrate + Hydroquinone <=> Nitrite + Quinone + H2O (R09497, EC 1.7.5.1). Catalysed by nitrate reductase / nitrite oxidoreductase, alpha subunit: narZ; nitrate reductase / nitrite oxidoreductase, beta subunit: narH; nitrate reductase gamma subunit: CY96_09740.

Name of this pathway: Nitrogen cycle - Bacillus bombysepticus
KEGG pathway bby01310
Class: Pathway map

This map is essentially the same as map00910 Nitrogen metabolism, but an emphasis here is how chemical compounds are transformed as a biogeochemical cycle and how different microorganisms are involved in specific transformation processes represented by KEGG module M numbers. They include: nitrogen fixation of converting atmospheric nitrogen to ammonia by diazotrophs, such as Rhizobium and Klebsiella, nitrification or oxidation of ammonia to nitrite and nitrate by denitrifying bacteria, such as Nitrosospira, denitrification or reduction of nitrate ultimately to molecular nitrogen by denitrifying bacteria, such as Pseudomonas, dissimilatory nitrate reduction from nitrate to ammonia by many bacteria including Enterobacteria, and annamox or anaerobic ammonium oxidation for conversion of nitrite and ammonium ion directly to molecular nitrogen by certain Planctomycetota. In the nitrogen cycle, eukaryotes are involved only in the energy-consuming assimilatory nitrate reduction. More details of organism groups responsible for each transformation step can be viewed from Taxonomy mapping.
